# De Novo Triacylglycerol Biosynthesis TG(18:1(11Z)/20:2(11Z,14Z)/22:6(4Z,7Z,10Z,13Z,16Z,19Z)) (SMP0090287, PW091307)

Organism: Rattus norvegicus
Category: Metabolic

## Description
A triglyceride (TG, triacylglycerol, TAG, or triacylglyceride) is an ester derived from glycerol and three fatty acids. Triglycerides are the main constituents of body fat in humans and other animals, as well as vegetable fat. They are also present in the blood to enable the bidirectional transference of adipose fat and blood glucose from the liver, and are a major component of human skin oils (Wikipedia). De novo biosynthesis of triglycerides is also known as the phosphatidic acid pathway, and it is mainly associated with the liver and adipose tissue. All membrane-localized enzymes are coloured dark green in the image. First, dihydroxyacetone phosphate (or glycerone phosphate) from glycolysis is used by the cytosolic enzyme glycerol-3-phosphate dehydrogenase [NAD(+)] to synthesize sn-glycerol 3-phosphate. Second, the mitochondrial outer membrane enzyme glycerol-3-phosphate acyltransferase esterifies an acyl-group to the sn-1 position of sn-glycerol 3-phosphate to form 1-acyl-sn-glycerol 3-phosphate (lysophosphatidic acid or LPA). The next three steps are localized to the endoplasmic reticulum membrane. The enzyme 1-acyl-sn-glycerol-3-phosphate acyltransferase converts LPA into phosphatidic acid (1,2-diacyl-sn-glycerol 3-phosphate) by esterifying an acyl-group to the sn-2 position of the glycerol backbone. Next, magnesium-dependent phosphatidate phosphatase catalyzes the conversion of phosphatidic acid into diacylglycerol. Last, the enzyme diacylglycerol O-acyltransferase synthesizes triacylglycerol from diacylglycerol and a fatty acyl-CoA.

## Steps
1. NADH + Dihydroxyacetone phosphate + Hydrogen Ion => NAD + Glycerol 3-phosphate; enzyme: Glycerol-3-phosphate dehydrogenase [NAD(+)], cytoplasmic (Gpd1l)
2. Glycerol 3-phosphate + cis-Vaccenoyl-CoA => Coenzyme A + LPA(18:1(11Z)/0:0); enzyme: Glycerol-3-phosphate acyltransferase 2, mitochondrial (Gpat2)
3. Transport: LPA(18:1(11Z)/0:0) [Mitochondrial Outer Membrane] => LPA(18:1(11Z)/0:0) [Endoplasmic Reticulum Membrane]
4. Eicosadienoyl-CoA + LPA(18:1(11Z)/0:0) => Coenzyme A + PA(18:1(11Z)/20:2(11Z,14Z)); enzyme: 1-acylglycerol-3-phosphate O-acyltransferase 1
5. Water + PA(18:1(11Z)/20:2(11Z,14Z)) => DG(18:1(11Z)/20:2(11Z,14Z)/0:0) + Phosphate; enzyme: Lipin 2
6. DG(18:1(11Z)/20:2(11Z,14Z)/0:0) + Docosahexaenoyl-CoA => Coenzyme A + TG(18:1(11Z)/20:2(11Z,14Z)/22:6(4Z,7Z,10Z,13Z,16Z,19Z)); enzyme: Diacylglycerol O-acyltransferase (Dgat1)

## Linked pathways
Glycolysis via Dihydroxyacetone phosphate

## Proteins
Glycerol-3-phosphate dehydrogenase [NAD(+)] (Gpd1l, D3ZAP9); Glycerol-3-phosphate acyltransferase 2, mitochondrial (Gpat2, D3ZI76); 1-acylglycerol-3-phosphate O-acyltransferase 1; Lipin 2; Diacylglycerol O-acyltransferase 1 (Dgat1, Q9ERM3)

## Metabolites
Coenzyme A; DG(18:1(11Z)/20:2(11Z,14Z)/0:0); Dihydroxyacetone phosphate; Docosahexaenoyl-CoA; Eicosadienoyl-CoA; Glycerol 3-phosphate; Hydrogen Ion; LPA(18:1(11Z)/0:0); NAD; NADH; PA(18:1(11Z)/20:2(11Z,14Z)); Phosphate; TG(18:1(11Z)/20:2(11Z,14Z)/22:6(4Z,7Z,10Z,13Z,16Z,19Z)); Water; cis-Vaccenoyl-CoA